scoGEM_before_transporter_addition (Sco-GEM): Intracellular demand
Organism: Streptomyces coelicolor A3(2)
4 reactions.
The model file names no subsystems; reactions are grouped by the subsystem or pathway that their identifiers have in BiGG, VMH, KEGG or MetaCyc, so a group may be only a fragment of its pathway.

Boundary reactions, cytoplasm, leaves the system: p-Cresol; 5'-deoxyribose; Aminoacetaldehyde; S-Adenosyl-4-methylthio-2-oxobutanoate.